Model Exported from COBRA Toolbox (hongzhonglu/yeast_GEM_multi_omics_analysis): C5-branched dibasic acid metabolism
Organism: Saccharomyces cerevisiae S288C
3 reactions and 2 genes.

1. itaconate-CoA ligase (ADP-forming) (r_0668)
   ATP + coenzyme A + itaconate ⇌ ADP + itaconyl-CoA + phosphate  (cytoplasm)
   Genes: LSC2 [YGR244C] and LSC1 [YOR142W]

2. spontaneous cis-aconitate(3-) to trans-aconitate (r_1008)
   cis-aconitate ⇌ trans-aconitate  (cytoplasm)

3. spontaneous cis-aconitate(3-) to trans-aconitate (r_1009)
   cis-aconitate ⇌ trans-aconitate  (cytoplasm)

Genes: LSC2, LSC1